GintestinalisAssemblageEP15 (maureencarey/paradigm): Citric Acid Cycle
Organism: an organism or community that the file does not name
4 reactions and 3 genes.
The model file names no subsystems; reactions are grouped by the subsystem or pathway that their identifiers have in BiGG, VMH, KEGG or MetaCyc, so a group may be only a fragment of its pathway.

1. Succinyl-CoA synthetase (ADP-forming), EC 6.2.1.5
   ATP + CoA + Succinate => ADP + Phosphate + Succinyl-CoA  (cytoplasm)
   Genes: GLP15_4939-t26_1-p1

2. 2-Oxogluterate dehydrogenase, EC 2.3.1.61, 1.2.1.52, 1.2.4.2, 1.8.1.4
   2-Oxoglutarate + CoA + NAD+ => CO2 + NADH + Succinyl-CoA  (cytoplasm)
   Genes: GLP15_3050-t26_1-p1

3. Malate dehydrogenase, EC 1.1.1.37, 1.1.1.299
   L-Malate + NAD+ => H+ + NADH + Oxaloacetate  (cytoplasm)
   Genes: GLP15_4231-t26_1-p1

4. Citrate synthase, EC 2.3.3.16, 2.3.3.3, 2.3.3.1
   Acetyl-CoA + H2O + Oxaloacetate => Citrate + CoA + H+  (cytoplasm)

Genes: GLP15_4939-t26_1-p1, GLP15_3050-t26_1-p1, GLP15_4231-t26_1-p1